One subsystem of phaeogem Phytophthora infestans, a genome-scale metabolic model of Phytophthora infestans: 7 reactions and 15 genes.

reaction | equation | compartment | EC | gene rule | PMID
Sedoheptulose-7-phosphate:D-glyceraldehyde-3-phosphate | D-sedoheptulose 7-phosphate + D-glyceraldehyde 3-phosphate ⇌ D-ribose 5-phosphate + D-xylulose 5-phosphate | cytosol | - | (PITG_09305T0) or (PITG_01752T0) | -
D-Ribose-5-phosphate ketol-isomerase | D-ribose 5-phosphate ⇌ D-ribulose 5-phosphate | cytosol | - | (PITG_11766T0) or (PITG_04665T0) | -
D-Ribulose-5-phosphate 3-epimerase | D-ribulose 5-phosphate ⇌ D-xylulose 5-phosphate | cytosol | - | PITG_20687T0 and PITG_03992T0 | -
D-Fructose 6-phosphate:D-glyceraldehyde-3-phosphate glycolaldehyde transferase | D-erythrose 4-phosphate + D-xylulose 5-phosphate ⇌ β-D-fructofuranose 6-phosphate + D-glyceraldehyde 3-phosphate | cytosol | - | (PITG_09305T0) or (PITG_01752T0) | -
6-phosphofructokinase | ATP + β-D-fructofuranose 6-phosphate → H+ + ADP + β-D-fructofuranose 1,6-bisphosphate | cytosol | - | PITG_03598T0 | -
1,6-Diphosphofructose aldolase | β-D-fructofuranose 1,6-bisphosphate ⇌ D-glyceraldehyde 3-phosphate + glycerone phosphate | cytosol | - | (PITG_07914T0) or (PITG_15138T0) or (PITG_03643T0) or (PITG_02785T0 and PITG_02786T0) or (PITG_18473T0 and PITG_01043T0) | -
Sedoheptulose-7-phosphate:D-glyceraldehyde-3-phosphate | D-sedoheptulose 7-phosphate + D-glyceraldehyde 3-phosphate ⇌ β-D-fructofuranose 6-phosphate + D-erythrose 4-phosphate | cytosol | - | PITG_05636T0 | -

Subsystem: formaldehyde assimilation II (assimilatory RuMP Cycle)